Streptomycin biosynthesis in Gardnerella pickettii 00703C2mash
Subsystem of 698959.3 (emmamglass/bacterialvaginosis_interactions), a genome-scale metabolic model of Gardnerella pickettii 00703C2mash. It holds 6 reactions and 6 genes.
The model file names no subsystems; reactions are grouped by the subsystem or pathway that their identifiers have in BiGG, VMH, KEGG or MetaCyc, so a group may be only a fragment of its pathway.
Gene identifiers with a prefix, such as gvg:HMPREF0421_20399, appear to be sequence matches in KEGG and can belong to other species.

- Glucose-1-phosphate + TTP <-> PPi + dTDPglucose in the cytosol. Dttp:Alpha-D-Glucose-1-Phosphate Thymidylyltransferase (EC 2.7.7.24), encoded by gvg:HMPREF0421_20399.
- dTDPglucose -> dTDP-4-oxo-6-deoxy-D-glucose + H2O in the cytosol. Dtdp-Glucose 4,6-Dehydratase (EC 4.2.1.46), encoded by gvh:HMPREF9231_1155.
- dTDP-4-oxo-6-deoxy-D-glucose <-> dTDP-4-oxo-L-rhamnose in the cytosol. dTDP-4-dehydro-6-deoxy-D-glucose 3,5-epimerase (EC 5.1.3.13), encoded by mhos:CXR34_13810.
- 6-O-phosphonato-alpha-D-glucopyranose -> Inositol 3-phosphate in the cytosol. 1D-myo-inositol-3-phosphate lyase (isomerizing) (EC 5.5.1.4), encoded by gvg:HMPREF0421_20264.
- Inositol 3-phosphate + H2O -> Phosphate + L-Inositol in the cytosol. Myo-Inositol-1(Or 4)-Monophosphatase (EC 3.1.3.25), encoded by gvg:HMPREF0421_20796.
- ATP + D-Glucose <-> ADP + H+ + D-glucose-6-phosphate in the cytosol. Hexokinase (EC 2.7.1.1, 2.7.1.2), encoded by gvg:HMPREF0421_20174.